One subsystem of SRR9275141.asm1 (Gibbons-Lab/2021_microbiome_course_data), a genome-scale metabolic model of an organism or community that the file does not name: 6 reactions and 2 genes.
The model file names no subsystems; reactions are grouped by the subsystem or pathway that their identifiers have in BiGG, VMH, KEGG or MetaCyc, so a group may be only a fragment of its pathway.

1. Iron transport from ferric dicitrate via ABC system  periplasm
   ATP [cytosol] + Fe(III)dicitrate [periplasm] + H2O [cytosol] -> ADP [cytosol] + Fe(III)dicitrate [cytosol] + H+ [cytosol] + Phosphate [cytosol]
   Genes: k141_14_82

2. Ferric dicitrate chelation
   2 Citrate + Iron (Fe3+) <-> Fe(III)dicitrate  (cytosol)
   Genes: none (spontaneous)

3. Ferrypioverdine  Pputida specific  Ton dependent transport
   Ferrypyoverdine P putida KT2440 specific [extracellular space] + H+ [periplasm] -> Ferrypyoverdine P putida KT2440 specific [periplasm] + H+ [cytosol]

4. Ferrypyoverdine  dissociation reduction  Pputida specific
   2 Ferrypyoverdine P putida KT2440 specific + Reduced pyrroloquinoline-quinone <-> 2 Fe2+ + 2 H+ + Pyrroloquinoline-quinone + 2 Pyoverdine P putida specific  (periplasm)

5. Pyoverdine export system
   ATP [cytosol] + H2O [cytosol] + Pyoverdine P putida specific [periplasm] -> ADP [cytosol] + H+ [cytosol] + Phosphate [cytosol] + Pyoverdine P putida specific [extracellular space]
   Genes: k141_42_156

6. Ferripyoverdine complex formation  P putida KT2440 specific
   Iron (Fe3+) + Pyoverdine P putida specific <-> Ferrypyoverdine P putida KT2440 specific  (extracellular space)
   Genes: none (spontaneous)

Subsystem: Iron uptake and metabolism